AGORA2 Helicobacter pylori NQ4161, a genome-scale metabolic model of Helicobacter pylori NQ4161: subsystems with one or two reactions
Reactions are grouped by the subsystem they have in other AGORA2 strains.

Ascorbate and aldarate metabolism
1. 2-Dehydro-3-deoxy-L-arabinonate hydro-lyase (2DDPENTHL), EC 4.2.1.43
   2-Dehydro-3-deoxy-L-pentonate => 2,5-Dioxopentanoate + H2O  (cytoplasm)
   Genes: AYS35_RS05945 or WP_000659877.1
2. L-Gulono-1,4-lactone lactonohydrolase (LGCN14LACH)
   L-gulono-1,4-lactone + H2O <=> L-gulonate + H+  (cytoplasm)
   Genes: WP_001196780.1

Benzoate degradation
1. 4-oxalocrotonate tautomerase (2HMCOXT), EC 5.3.2.6
   2-Hydroxymuconate <=> 4-Oxalocrotonate  (cytoplasm)
   Genes: AYS35_RS03215

Butanoate metabolism
1. 2-hydroxyglutarate dehydrogenase (2HYDOGDH), EC 1.1.99.2
   2-Oxoglutarate + H+ + NADH <=> 2-hydroxyglutarate + NAD+  (cytoplasm)
   Genes: WP_000285084.1 or AYS35_RS06210

Zeatin biosynthesis
1. 2-Isopentenyl-diphosphate:ATP delta2-isopentenyltransferase (2IPDPIPT)
   ATP + Dimethylallyl diphosphate + H+ <=> Isopentenyladenosine-5-triphosphate + Diphosphate  (cytoplasm)
   Genes: WP_000636056.1 or AYS35_RS06580
2. 2-Isopentenyl-diphosphate:ADP delta2-isopentenyltransferase (IPDPIPT)
   ADP + Dimethylallyl diphosphate + H+ <=> Isopnetenyladenosine-5-diphosphate + Diphosphate  (cytoplasm)
   Genes: WP_000636056.1 or AYS35_RS06580

Carbon fixation pathways in prokaryotes
1. 3-Hydroxypropionyl-CoA hydro-lyase (3HPCOAHL)
   3-hydroxypropanoyl-CoA(4-) <=> H2O + acryloyl-CoA(4-)  (cytoplasm)
   Genes: WP_001124015.1 or AYS35_RS00390

Aminobenzoate degradation
1. 4 hydroxybenzoate carboxy lyase phenol forming (4HBZCL)
   4-hydroxybenzoate + H+ <=> CO2 + Phenol  (cytoplasm)
   Genes: WP_000226237.1
2. Acylamide aminohydrolase (BZAMAH), EC 3.5.1.4
   Benzamide + H2O => benzoate + Ammonium  (cytoplasm)
   Genes: AYS35_RS01750

Plant polysaccharide degradation
1. UDP-apiose:apigenin 7-O-beta-D-glucoside 2-O-beta-D-apiofuranosyltransferase (ABGAFT)
   Apigenin 7-O-beta-D-glucoside + UDP-apiose <=> Apigenin 7-O-[beta-D-apiosyl-(1->2)-beta-D-glucoside] + H+ + UDP  (cytoplasm)
   Genes: AYS35_RS01685

Nucleotide salvage pathway
1. Adenine Phosphoribosyltransferase (ADPT), EC 2.4.2.7, 2.4.2.8
   Adenine + 5-Phospho-alpha-D-ribose 1-diphosphate => AMP + Diphosphate  (cytoplasm)
   Genes: WP_001006117.1 or AYS35_RS04685
2. Guanine Phosphoribosyltransferase (GUAPRT), EC 2.4.2.22, 2.4.2.7, 2.4.2.8
   Guanine + 5-Phospho-alpha-D-ribose 1-diphosphate => GMP + Diphosphate  (cytoplasm)
   Genes: AYS35_RS02275

Atrazine degradation
1. biuret amidohydrolase (BUAMDH)
   Biuret + H2O <=> Allophanate + Ammonium  (cytoplasm)
   Genes: WP_001185843.1 or AYS35_RS02570
2. Biuret amidohydrolase (BURTADH)
   Biuret + H2O + H+ <=> CO2 + Ammonium + Urea  (cytoplasm)
   Genes: AYS35_RS02570 or WP_001185843.1

Transport, extracellular
1. Benzamide diffusion extracellular to periplasm (BZAMtex)
   Benzamide [extracellular] <=> Benzamide [periplasm]

C5-branched dibasic acid metabolism
1. (3S)-citryl-CoA oxaloacetate-lyase (acetyl-CoA-forming) (CCOAOAAL)
   (3S)-Citryl-CoA <=> Acetyl-CoA + H+ + Oxaloacetate  (cytoplasm)
   Genes: AYS35_RS01745

Oxidative phosphorylation
1. Cytochrome c peroxidase (CCP), EC 1.11.1.5
   2 Ferrocytochrome C + Hydrogen peroxide + 2 H+ => 2 Ferricytochrome c + 2 H2O  (cytoplasm)
   Genes: WP_000881292.1
2. Inorganic Diphosphatase (PPA), EC 3.6.1.1
   H2O + Diphosphate => H+ + 2 phosphate  (cytoplasm)
   Genes: WP_001046998.1 or AYS35_RS04935

Squalene and cholesterol synthesis
1. Diphosphomevalonate Decarboxylase, Cytosol (DPMVDc)
   (R)-5-Diphosphomevalonate + ATP => ADP + CO2 + Isopentenyl diphosphate + phosphate  (cytoplasm)
   Genes: WP_001875763.1
2. (2E,6E)-farnesyl-diphosphate diphosphate-lyase(alpha-farnesene-forming) (FDPDPL)
   Farnesyl diphosphate <=> alpha-Farnesene + Diphosphate  (cytoplasm)
   Genes: AYS35_RS01925 or WP_001093988.1

tRNA Charging
1. glutamyl-tRNA reductase (GLUTRR), EC 1.2.1.70
   L-Glutamyl-tRNA(Glu) + H+ + NADPH => L-Glutamate 1-semialdehyde + NADP+ + tRNA (Glu)  (cytoplasm)
   Genes: WP_000418368.1 or AYS35_RS01470
2. Glutamyl-tRNA synthetase (GLUTRS), EC 6.1.1.17
   ATP + L-glutamate + tRNA (Glu) => AMP + L-Glutamyl-tRNA(Glu) + Diphosphate  (cytoplasm)
   Genes: AYS35_RS04340

Glyoxylate and dicarboxylate metabolism
1. Glycolate oxidase (GLYCTO1), EC 1.1.3.15
   glycolate + O2 => glyoxylate + Hydrogen peroxide  (cytoplasm)
   Genes: AYS35_RS04510
2. (S)-2-Hydroxy-acid:oxygen 2-oxidoreductase (HAOR)
   O2 + (S)-2-Hydroxy acid <=> 2-Oxocarboxylate + Hydrogen peroxide  (cytoplasm)
   Genes: AYS35_RS04510

Geraniol degradation
1. geranial:NAD+ oxidoreductase (GRNLOR)
   H2O + NAD+ + trans-Citral <=> Geranic acid + 2 H+ + NADH  (cytoplasm)
   Genes: AYS35_RS06335 or WP_000860862.1

Sphingolipid metabolism
1. Sphingomyelin Phosphodiesterase (HMR_0795), EC 3.1.4.12
   H2O + sphingomyelin betaine => choline phosphate(1-) + N-acylsphingosine + H+  (cytoplasm)
   Genes: AYS35_RS06260 or WP_000733543.1

Selenoamino acid metabolism
1. Cystathionine Gamma-Lyase (HMR_7137), EC 4.4.1.1
   H2O + selenomethionine <=> 2-Oxobutanoate + Methaneselenol + Ammonium  (cytoplasm)
   Genes: 992030.3.1332.peg
2. Selanocystathionine Beta-Synthase (SELCYSTS), EC 4.2.1.22
   Selenohomocysteine + L-serine => H2O + Selenocystathionine  (cytoplasm)
   Genes: AYS35_RS06275

Histidine metabolism
1. iad[c] amidohydrolase (INHINDH), EC 3.5.1.4
   H2O + Indole-3-acetamide => indole-3-acetate + Ammonium  (cytoplasm)
   Genes: AYS35_RS01750
2. Imidazolonepropionase (IZPN), EC 3.5.2.7
   4-Imidazolone-5-propanoate + H2O => N-Formimidoyl-L-glutamate + H+  (cytoplasm)
   Genes: WP_000604478.1 or AYS35_RS05355

Taurine and hypotaurine metabolism
1. 3-Sulfoalanine Carboxy-Lyase (LCYSTCBOXL), EC 4.1.1.15, 4.1.1.29
   L-cysteate(1-) + H+ => CO2 + Taurine  (cytoplasm)
   Genes: AYS35_RS00035 or WP_001158607.1
2. L-arginine:taurine amidinotransferase (TAUAT)
   L-arginine + Taurine <=> Ornithine + Taurocyamine  (cytoplasm)
   Genes: AYS35_RS07805 or WP_001155121.1

Histone phosphorylation
1. [Protein]-L-serine epimerase (LSERE)
   Protein serine <=> [Protein]-D-serine  (cytoplasm)
   Genes: WP_000690331.1 or AYS35_RS04565

Limonene and pinene degradation
1. cis-2-Methyl-5-isopropylhexa-2,5-dienal dehydrogenase (MIPHDDH)
   cis-2-Methyl-5-isopropylhexa-2,5-dienal + H2O + NAD+ <=> cis-2-Methyl-5-isopropylhexa-2,5-dienoic acid + 2 H+ + NADH  (cytoplasm)
   Genes: WP_000860862.1 or AYS35_RS06335
2. trans-2-Methyl-5-isopropylhexa-2,5-dienal dehydrogenase (TMIPHDH)
   H2O + NAD+ + trans-2-Methyl-5-isopropylhexa-2,5-dienal <=> 2 H+ + NADH + trans-2-Methyl-5-isopropylhexa-2,5-dienoic acid  (cytoplasm)
   Genes: WP_000860862.1 or AYS35_RS06335

Naphthalene degradation
1. Spore photoproduct lyase (EC 4.1.99.-) (NP2MSUCCS)
   2-Methylnaphthalene + Fumarate => Naphthyl-2-methyl-succinic acid  (cytoplasm)
   Genes: WP_000601426.1

Cyanoamino acid metabolism
1. (Z)-phenylacetaldehyde-oxime hydro-lyase (PACALDOHL)
   (Z)-Phenylacetaldehyde oxime <=> Benzyl cyanide + H2O  (cytoplasm)
   Genes: AYS35_RS03305 or WP_000917972.1

Vitamin A metabolism
1. Retinol Dehydrogenase (All-Trans) (RDH1), EC 1.1.1.1, 1.1.1.105
   NAD+ + All-trans-Retinol <=> H+ + NADH + All-trans-Retinal  (cytoplasm)
   Genes: AYS35_RS00410
2. Retinol Isomerase (11-Cis) (RETI1), EC 5.2.1.7
   All-trans-Retinol <=> 11-cis-retinol  (cytoplasm)
   Genes: WP_000161028.1

Starch and sucrose metabolism
1. Sucrose:sucrose 1F-beta-D-fructosyltransferase (S1FBFRCTSLT)
   2 Sucrose <=> 1F-beta-D-Fructosylsucrose + D-glucose  (cytoplasm)
   Genes: WP_000559477.1

Isoquinoline alkaloid biosynthesis
1. S-Adenosyl-L-methionine:unsaturated-phospholipid methyltransferase (SALMMT)
   S-Adenosyl-L-methionine + Phospholipid olefinic fatty acid <=> S-Adenosyl-L-homocysteine + H+ + Phospholipid methylene fatty acid  (cytoplasm)
   Genes: AYS35_RS07745

Others
1. Peptide-methionine thioredoxin-disulfide S-oxidoreductase (TRDOXOX)
   H2O + Peptide-L-methionine + Oxidized thioredoxin <=> Peptide-L-methionine (R)-S-oxide + Reduced thioredoxin  (cytoplasm)
   Genes: WP_000866626.1 or AYS35_RS01395

CoA catabolism
1. ATP:Pantothenate 4-Phosphotransferase (r0679), EC 2.7.1.33
   N-[(R)-pantothenoyl]-L-cysteinate + ATP <=> N-((R)-4-Phosphopantothenoyl)-L-cysteine + ADP + H+  (cytoplasm)
   Genes: WP_000016171.1

Bile acid synthesis
1. Alcohol Dehydrogenase Bile Acid Biosynthesis (r0739)
   NAD+ + 5beta-cholestane-3alpha,7alpha,26-triol <=> H+ + NADH + 3alpha,7alpha-dihydroxy-5beta-cholestan-26-al  (cytoplasm)
   Genes: AYS35_RS00410